One subsystem of Model Exported from COBRA Toolbox (emilpaulitz/PCM), a genome-scale metabolic model of Arabidopsis thaliana: 3 reactions and 6 genes.

1. O-succinyl-L-homoserine succinate-lyase (adding cysteine), EC 2.5.1.48
   Cysteine + O-Succinyl-L-homoserine <-> Cystathionine + Succinate  (chloroplast)
   Note: Imported from aragem model, gpr from Uniprot

2. L-cystathionine L-homocysteine-lyase (deaminating; pyruvate-forming), EC 4.4.1.13
   H2O, water + Cystathionine -> Ammonia + Pyruvate + Homocysteine  (chloroplast)
   Genes: lcl_NC_062967.1_prot_XP_047969964.1_9011

3. L-serine hydro-lyase (adding homocysteine; L-cystathionine-forming), EC 4.2.1.22
   Serine + Homocysteine <-> H2O, water + Cystathionine  (chloroplast)
   Genes: GRMZM2G569855_T02.CDS or GRMZM2G155323_T02.CDS or GRMZM2G082185_T01.CDS or GRMZM2G569855_T01.CDS or GRMZM2G155323_T01.CDS
   Note: Evidence and GPR from Uniprot or BRENDA

Genes: lcl_NC_062967.1_prot_XP_047969964.1_9011, GRMZM2G569855_T02.CDS, GRMZM2G155323_T02.CDS, GRMZM2G082185_T01.CDS, GRMZM2G569855_T01.CDS, GRMZM2G155323_T01.CDS

Subsystem: MetaCyc:homocysteine and cysteine interconversion